fatty acid elongation -- saturated in an organism or community that the file does not name
Subsystem of CAG-269_sp904384245 (ParkinsonLab/Chicken_microbiome), a genome-scale metabolic model of an organism or community that the file does not name. It holds 50 reactions and 6 genes.

1. Dodecanoyl-[acyl-carrier protein]:malonyl-CoA C-acyltransferase(decarboxylating, oxoacyl- and enoyl-reducing), EC 1.3.1.9
   H+ + NADH + (2E)-Dodecenoyl-[acp] → NAD + Dodecanoyl-ACP  (cytosol)
   Genes: k141_244_6061_6792 or k141_342_10596_9121 or k141_147_5747_4971

2. dodecanoyl-[acyl-carrier-protein]:malonyl-[acyl-carrier-protein] C-acyltransferase (decarboxylating), EC 2.3.1.179, 2.3.1.41
   H+ + Dodecanoyl-ACP + Malonyl-acyl-carrierprotein- → CO2 + 3-oxotetradecanoyl-acp + ACP  (cytosol)
   Genes: k141_244_6061_6792 or k141_342_10596_9121 or k141_244_6920_8146 or k141_244_4059_4934

3. (3R)-3-Hydroxybutanoyl-[acyl-carrier-protein] hydro-lyase, EC 4.2.1.59, 4.2.1.58, 4.2.1.60, 4.2.1.61
   (R)-3-Hydroxybutanoyl-[acyl-carrier protein] → H2O + But-2-enoyl-[acyl-carrier protein]  (cytosol)

4. Butyryl-[acyl-carrier protein]:malonyl-CoA C-acyltransferase(decarboxylating, oxoacyl- and enoyl-reducing), EC 1.3.1.9
   H+ + NADH + But-2-enoyl-[acyl-carrier protein] → NAD + Butyryl-ACP  (cytosol)
   Genes: k141_244_6061_6792 or k141_342_10596_9121 or k141_147_5747_4971

5. butyryl-[acyl-carrier protein]:malonyl-[acyl-carrier-protein] C-acyltransferase (decarboxylating), EC 2.3.1.179, 2.3.1.41
   H+ + Butyryl-ACP + Malonyl-acyl-carrierprotein- → CO2 + 3-Oxohexanoyl-[acp] + ACP  (cytosol)
   Genes: k141_244_6061_6792 or k141_342_10596_9121 or k141_244_6920_8146 or k141_244_4059_4934

6. 3-hydroxyacyl-[acyl-carrier-protein] dehydratase (n-C4:0), EC 4.2.1.59, 4.2.1.58, 4.2.1.60, 4.2.1.61
   (R)-3-Hydroxyacyl-[acyl-carrier protein] ⇌ H2O + But-2-enoyl-[acyl-carrier protein]  (cytosol)

7. (3R)-3-Hydroxybutanoyl-[acyl-carrier-protein] hydro-lyase, EC 2.3.1.85, 2.3.1.86
   D-3-Hydroxyhexanoyl-[acp] ⇌ H2O + (2E)-Hexenoyl-[acp]  (cytosol)
   Genes: k141_244_6061_6792 or k141_342_10596_9121

8. Hexanoyl-[acyl-carrier protein]:malonyl-CoA C-acyltransferase(decarboxylating, oxoacyl- and enoyl-reducing), EC 1.3.1.9
   H+ + NADH + (2E)-Hexenoyl-[acp] → NAD + Hexanoyl-ACP  (cytosol)
   Genes: k141_244_6061_6792 or k141_342_10596_9121 or k141_147_5747_4971

9. hexanoyl-[acyl-carrier protein]:malonyl-[acyl-carrier-protein] C-acyltransferase (decarboxylating), EC 2.3.1.179, 2.3.1.41
   H+ + Hexanoyl-ACP + Malonyl-acyl-carrierprotein- → CO2 + 3-oxooctanoyl-acp + ACP  (cytosol)
   Genes: k141_244_6061_6792 or k141_342_10596_9121 or k141_244_6920_8146 or k141_244_4059_4934

10. Hexanoyl-[acyl-carrier protein]:oxoacyl- and enoyl-reducing and thioester-hydrolysing), EC 1.3.1.39, 1.3.1.10
   H+ + NADPH + (2E)-Hexenoyl-[acp] → NADP + Hexanoyl-ACP  (cytosol)
   Genes: k141_244_6061_6792 or k141_147_5744_4989

11. (3R)-3-Hydroxypalmitoyl-[acyl-carrier-protein] hydro-lyase, EC 2.3.1.85, 2.3.1.86
   R-3-hydroxypalmitoyl-acyl-carrierprotein- ⇌ H2O + (2E)-Hexadecenoyl-[acp]  (cytosol)
   Genes: k141_244_6061_6792 or k141_342_10596_9121

12. Hexadecanoyl-[acyl-carrier protein]:malonyl-CoA C-acyltransferase(decarboxylating, oxoacyl- and enoyl-reducing), EC 1.3.1.9
   H+ + NADH + (2E)-Hexadecenoyl-[acp] → NAD + hexadecanoyl-acp  (cytosol)
   Genes: k141_244_6061_6792 or k141_342_10596_9121 or k141_147_5747_4971

13. trans hexadecenoyl-[acp] reductase, EC 1.3.1.9
   H+ + NADH + (2E)-Hexadecenoyl-[acp] → NAD + Palmitoyl-ACP  (cytosol)
   Genes: k141_147_5747_4971

14. 3-oxoacyl-[acyl-carrier-protein] synthase (n-C18:0), EC 2.3.1.179, 2.3.1.41
   H+ + Malonyl-acyl-carrierprotein- + Palmitoyl-ACP → CO2 + ACP + 3-Oxooctadecanoyl-[acyl-carrier protein]  (cytosol)
   Genes: k141_244_6920_8146

15. trans hexadecenoyl-[acp] reductase (NADPH, B-specific), EC 1.3.1.39, 1.3.1.10
   H+ + NADPH + (2E)-Hexadecenoyl-[acp] ⇌ NADP + Palmitoyl-ACP  (cytosol)
   Genes: k141_147_5744_4989

16. (3R)-3-Hydroxybutanoyl-[acyl-carrier-protein] hydro-lyase, EC 2.3.1.85, 2.3.1.86
   (R)-3-Hydroxydecanoyl-[acyl-carrier protein] ⇌ H2O + (2E)-Decenoyl-[acp]  (cytosol)
   Genes: k141_244_6061_6792 or k141_342_10596_9121

17. Decanoyl-[acyl-carrier protein]:malonyl-CoA C-acyltransferase(decarboxylating, oxoacyl- and enoyl-reducing), EC 1.3.1.9
   H+ + NADH + (2E)-Decenoyl-[acp] → NAD + Decanoyl-ACP  (cytosol)
   Genes: k141_244_6061_6792 or k141_342_10596_9121 or k141_147_5747_4971

18. Decanoyl-[acyl-carrier protein]:malonyl-[acyl-carrier-protein] C-acyltransferase (decarboxylating), EC 2.3.1.179, 2.3.1.41
   H+ + Decanoyl-ACP + Malonyl-acyl-carrierprotein- → CO2 + 3-oxododecanoyl-acp + ACP  (cytosol)
   Genes: k141_244_6061_6792 or k141_342_10596_9121 or k141_244_6920_8146 or k141_244_4059_4934

19. (3R)-3-Hydroxybutanoyl-[acyl-carrier-protein] hydro-lyase, EC 2.3.1.85, 2.3.1.86
   (R)-3-Hydroxyoctanoyl-[acyl-carrier protein] → H2O + (2E)-Octenoyl-[acp]  (cytosol)
   Genes: k141_244_6061_6792 or k141_342_10596_9121

20. Octanoyl-[acyl-carrier protein]:malonyl-CoA C-acyltransferase(decarboxylating, oxoacyl- and enoyl-reducing), EC 1.3.1.9
   H+ + NADH + (2E)-Octenoyl-[acp] → NAD + Octanoyl-ACP  (cytosol)
   Genes: k141_244_6061_6792 or k141_342_10596_9121 or k141_147_5747_4971

21. Octanoyl-[acyl-carrier protein]:malonyl-[acyl-carrier-protein] C-acyltransferase (decarboxylating), EC 2.3.1.179, 2.3.1.41
   H+ + Octanoyl-ACP + Malonyl-acyl-carrierprotein- → CO2 + 3-oxodecanoyl-acp + ACP  (cytosol)
   Genes: k141_244_6061_6792 or k141_342_10596_9121 or k141_244_6920_8146 or k141_244_4059_4934

22. Octanoyl-[acyl-carrier protein]:malonyl-CoA C-acyltransferase(decarboxylating, oxoacyl- and enoyl-reducing and thioester-hydrolysing), EC 1.3.1.39, 1.3.1.10
   H+ + NADPH + (2E)-Octenoyl-[acp] → NADP + Octanoyl-ACP  (cytosol)
   Genes: k141_244_6061_6792 or k141_147_5744_4989

23. (3R)-3-Hydroxypalmitoyl-[acyl-carrier-protein] hydro-lyase, EC 2.3.1.85, 2.3.1.86
   HMA ⇌ H2O + (2E)-Tetradecenoyl-[acp]  (cytosol)
   Genes: k141_244_6061_6792 or k141_342_10596_9121

24. Tetradecanoyl-[acyl-carrier protein]:malonyl-CoA C-acyltransferase(decarboxylating, oxoacyl- and enoyl-reducing), EC 1.3.1.9
   H+ + NADH + (2E)-Tetradecenoyl-[acp] → NAD + Myristoyl-ACP  (cytosol)
   Genes: k141_244_6061_6792 or k141_342_10596_9121 or k141_147_5747_4971

25. Tetradecanoyl-[acyl-carrier protein]:malonyl-[acyl-carrier-protein] C-acyltransferase (decarboxylating), EC 2.3.1.179, 2.3.1.41
   H+ + Myristoyl-ACP + Malonyl-acyl-carrierprotein- → CO2 + 3-oxohexadecanoyl-acp + ACP  (cytosol)
   Genes: k141_244_6061_6792 or k141_342_10596_9121 or k141_244_6920_8146 or k141_244_4059_4934

26. Dodecanoyl-[acyl-carrier protein]: malonyl-CoA C-acyltransferase(decarboxylating, oxoacyl- and enoyl-reducing and thioester-hydrolysing), EC 1.3.1.39, 1.3.1.10
   H+ + NADPH + (2E)-Dodecenoyl-[acp] → NADP + Dodecanoyl-ACP  (cytosol)
   Genes: k141_244_6061_6792 or k141_147_5744_4989

27. acyl-[acyl-carrier-protein]:NAD+ oxidoreductase, EC 1.3.1.9
   H+ + NADH + trans-2,3-Dehydroacyl-[acyl-carrier protein] → NAD + Acyl-[acyl-carrier protein]  (cytosol)
   Genes: k141_147_5747_4971

28. Acyl-[acyl-carrier protein]:NADP+ oxidoreductase (A-specific), EC 1.3.1.39, 1.3.1.10
   H+ + NADPH + trans-2,3-Dehydroacyl-[acyl-carrier protein] → NADP + Acyl-[acyl-carrier protein]  (cytosol)
   Genes: k141_147_5744_4989

29. (3R)-3-Hydroxypalmitoyl-[acyl-carrier protein] hydro-lyase, EC 4.2.1.59, 4.2.1.58, 4.2.1.60, 4.2.1.61
   R-3-hydroxypalmitoyl-acyl-carrierprotein- ⇌ H2O + 2-Hexadecenoyl-[acyl-carrier protein]  (cytosol)

30. rxn07579, EC 1.3.1.9
   H+ + NADH + (2E)-Octadecenoyl-[acp] → NAD + Stearoyl-[acyl-carrier protein]  (cytosol)
   Genes: k141_147_5747_4971

31. 3-hydroxyacyl-[acyl-carrier-protein] dehydratase (n-C12:1), EC 4.2.1.59, 4.2.1.58, 4.2.1.60, 4.2.1.61
   (R)-3-hydroxy-cis-dodec-5-enoyl-[acyl-carrier protein] → H2O + trans-3-cis-5-dodecenoyl-[acyl-carrier protein]  (cytosol)

32. enoyl-[acyl-carrier-protein] reductase (NADH) (n-C12:1), EC 1.3.1.9
   H+ + NADH + trans-3-cis-5-dodecenoyl-[acyl-carrier protein] ⇌ NAD + cis-dodec-5-enoyl-[acyl-carrier protein]  (cytosol)
   Genes: k141_147_5747_4971

33. 3-oxoacyl-[acyl-carrier-protein] synthase (n-C14:1), EC 2.3.1.179, 2.3.1.41
   H+ + Malonyl-acyl-carrierprotein- + cis-dodec-5-enoyl-[acyl-carrier protein] → CO2 + ACP + 3-oxo-cis-myristol-7-eoyl-[acyl-carrier protein]  (cytosol)
   Genes: k141_244_6920_8146

34. 3-hydroxyacyl-[acyl-carrier-protein] dehydratase (n-C14:1), EC 4.2.1.59, 4.2.1.58, 4.2.1.60, 4.2.1.61
   (R)-3-hydroxy-cis-myristol-7-eoyl-[acyl-carrier protein] → H2O + trans-3-cis-7-myristoleoyl-[acyl-carrier protein]  (cytosol)

35. enoyl-[acyl-carrier-protein] reductase (NADH) (n-C14:1), EC 1.3.1.9
   H+ + NADH + trans-3-cis-7-myristoleoyl-[acyl-carrier protein] ⇌ NAD + Tetradecenoyl-ACP  (cytosol)
   Genes: k141_147_5747_4971

36. 3-oxoacyl-[acyl-carrier-protein] synthase (n-C16:1), EC 2.3.1.179, 2.3.1.41
   H+ + Malonyl-acyl-carrierprotein- + Tetradecenoyl-ACP → CO2 + ACP + 3-oxo-cis-palm-9-eoyl-[acyl-carrier protein]  (cytosol)
   Genes: k141_244_6920_8146

37. 3-hydroxyacyl-[acyl-carrier-protein] dehydratase (n-C16:1), EC 4.2.1.59, 4.2.1.58, 4.2.1.60, 4.2.1.61
   (R)-3-hydroxy-cis-palm-9-eoyl-[acyl-carrier protein] → H2O + trans-3-cis-9-palmitoleoyl-[acyl-carrier protein]  (cytosol)

38. enoyl-[acyl-carrier-protein] reductase (NADH) (n-C16:1), EC 1.3.1.9
   H+ + NADH + trans-3-cis-9-palmitoleoyl-[acyl-carrier protein] ⇌ NAD + Hexadecenoyl-ACP  (cytosol)
   Genes: k141_147_5747_4971

39. 3-oxoacyl-[acyl-carrier-protein] synthase (n-C18:1), EC 2.3.1.179, 2.3.1.41
   H+ + Malonyl-acyl-carrierprotein- + Hexadecenoyl-ACP → CO2 + ACP + 3-oxo-cis-vacc-11-enoyl-[acyl-carrier protein]  (cytosol)
   Genes: k141_244_6920_8146

40. 3-hydroxyacyl-[acyl-carrier-protein] dehydratase (n-C18:0), EC 4.2.1.59, 4.2.1.58, 4.2.1.60, 4.2.1.61
   R-3-Hydroxyoctadecanoyl-acyl-carrierprotein- → H2O + trans-octadec-2-enoyl-[acyl-carrier protein]  (cytosol)

41. 3-hydroxyacyl-[acyl-carrier-protein] dehydratase (n-C18:1), EC 4.2.1.59, 4.2.1.58, 4.2.1.60, 4.2.1.61
   (R)-3-hydroxy-cis-vacc-11-enoyl-[acyl-carrier protein] → H2O + trans-3-cis-11-vacceoyl-[acyl-carrier protein]  (cytosol)

42. enoyl-[acyl-carrier-protein] reductase (NADH) (n-C18:1), EC 1.3.1.9
   H+ + NADH + trans-3-cis-11-vacceoyl-[acyl-carrier protein] ⇌ NAD + Octadecenoyl-ACP  (cytosol)
   Genes: k141_147_5747_4971

43. 3-oxoacyl-[acyl-carrier-protein] synthase (n-C12:1), EC 2.3.1.179, 2.3.1.41
   H+ + Malonyl-acyl-carrierprotein- + cis-dec-3-enoyl-[acyl-carrier protein] → CO2 + ACP + 3-oxo-cis-dodec-5-enoyl-[acyl-carrier protein]  (cytosol)
   Genes: k141_244_6920_8146

44. b-ketoacyl synthetase (Iso-C14:0), EC 2.3.1.179, 2.3.1.41
   12 H+ + 8 NADPH + 4 Malonyl-acyl-carrierprotein- + Iso-C6:0 ACP → 4 H2O + 4 CO2 + 8 NADP + 4 ACP + Iso-C14:0 ACP  (cytosol)
   Genes: k141_244_6920_8146

45. b-ketoacyl synthetase (Iso-C15:0), EC 2.3.1.179, 2.3.1.41
   12 H+ + 8 NADPH + 4 Malonyl-acyl-carrierprotein- + Iso-C7:0 ACP → 4 H2O + 4 CO2 + 8 NADP + 4 ACP + iso-C15:0 ACP  (cytosol)
   Genes: k141_244_6920_8146

46. b-ketoacyl synthetase (C15:0), EC 2.3.1.179, 2.3.1.41
   15 H+ + 10 NADPH + 5 Malonyl-acyl-carrierprotein- + Fatty Acid (n-C5:0 ACP) → 5 H2O + 5 CO2 + 10 NADP + 5 ACP + pentadecanoyl-ACP (n-C15:0ACP)  (cytosol)
   Genes: k141_244_6920_8146

47. b-ketoacyl synthetase (Iso-C16:0), EC 2.3.1.179, 2.3.1.41
   15 H+ + 10 NADPH + 5 Malonyl-acyl-carrierprotein- + Iso-C6:0 ACP → 5 H2O + 5 CO2 + 10 NADP + 5 ACP + Iso-C16:0 ACP  (cytosol)
   Genes: k141_244_6920_8146

48. b-ketoacyl synthetase (C17:0), EC 2.3.1.179, 2.3.1.41
   18 H+ + 12 NADPH + 6 Malonyl-acyl-carrierprotein- + Fatty Acid (n-C5:0 ACP) → 6 H2O + 6 CO2 + 12 NADP + 6 ACP + heptadecanoyl-ACP (n-C17:0ACP)  (cytosol)
   Genes: k141_244_6920_8146

49. MALONYL-ACPDECARBOX-RXN, EC 2.3.1.179, 2.3.1.41
   H+ + Malonyl-acyl-carrierprotein- → CO2 + Acetyl-ACP  (cytosol)
   Genes: k141_244_6920_8146

50. Acyl-[acyl-carrier-protein]:malonyl-[acyl-carrier-protein] C-acyltransferase (decarboxylating), EC 2.3.1.179, 2.3.1.41
   H+ + Malonyl-acyl-carrierprotein- + Acetyl-ACP → CO2 + Acetoacetyl-ACP + ACP  (cytosol)
   Genes: k141_244_6061_6792 or k141_342_10596_9121 or k141_244_6920_8146 or k141_244_4059_4934